Kineococcus radiotolerans SRS30216 (ModelSEED/ProjectNotebooks): Reactions with no subsystem (part 1 of 2)
Organism: Kineococcus radiotolerans SRS30216 = ATCC BAA-149
268 reactions and 207 genes.

1. L-Serine hydro-lyase (adding homocysteine), EC 4.2.1.22
   L-Serine + Homocysteine ⇌ H2O + Cystathionine  (cytosol)
   Genes: peg_1076

2. Glycerophosphodiester phosphodiesterase (Glycerophosphoglycerol), EC 3.1.4.46
   H2O + Glycerophosphoglycerol ⇌ Glycerol + Glycerol-3-phosphate  (cytosol)
   Genes: peg_1241 or peg_2938 or peg_4055 or peg_2103

3. Phosphatidylglycerol synthase (n-C16:1), EC 2.7.8.5
   Glycerol-3-phosphate + CDP-1,2-dihexadec-9-enoylglycerol ⇌ CMP + Phosphatidylglycerophosphate dihexadec-9-enoyl  (cytosol)
   Genes: peg_1440 or peg_4612 or peg_3342 or peg_2024

4. Phosphatidylglycerol synthase (n-C16:0), EC 2.7.8.5
   CDP-1,2-dihexadecanoylglycerol + Glycerol-3-phosphate ⇌ CMP + Phosphatidylglycerophosphate dihexadecanoyl  (cytosol)
   Genes: peg_1440 or peg_4612 or peg_3342 or peg_2024

5. Phosphatidylglycerol synthase (n-C18:1), EC 2.7.8.5
   Glycerol-3-phosphate + CDP-1,2-dioctadec-11-enoylglycerol ⇌ CMP + Phosphatidylglycerophosphate dioctadec-11-enoyl  (cytosol)
   Genes: peg_1440 or peg_4612 or peg_3342 or peg_2024

6. Phosphatidylglycerol synthase (n-C18:0), EC 2.7.8.5
   Glycerol-3-phosphate + CDP-1,2-dioctadecanoylglycerol ⇌ CMP + Phosphatidylglycerophosphate dioctadecanoyl  (cytosol)
   Genes: peg_1440 or peg_4612 or peg_3342 or peg_2024

7. phosphatidylglycerol phosphate phosphatase (n-C18:0), EC 3.1.3.27
   H2O + Phosphatidylglycerophosphate dioctadecanoyl → Phosphate + H+ + Phosphatidylglycerol dioctadecanoyl  (cytosol)
   Genes: GAP

8. stearoyl-cardiolipin synthase
   2 Phosphatidylglycerol dioctadecanoyl ⇌ Glycerol + Stearoylcardiolipin (B. subtilis)  (cytosol)
   Genes: peg_3630 or peg_3413

9. isohexadecanoyl-cardiolipin synthase
   2 Diisohexadecanoylphosphatidylglycerol ⇌ Glycerol + Isohexadecanoylcardiolipin (B. subtilis)  (cytosol)
   Genes: peg_3630 or peg_3413

10. anteisopentadecanoyl-cardiolipin synthase
   2 Dianteisopentadecanoylphosphatidylglycerol ⇌ Glycerol + Anteisopentadecanoylcardiolipin (B. subtilis)  (cytosol)
   Genes: peg_3630 or peg_3413

11. isopentadecanoyl-cardiolipin synthase
   2 Diisopentadecanoylphosphatidylglycerol ⇌ Isopentadecanoylcardiolipin (B. subtilis) + Glycerol  (cytosol)
   Genes: peg_3630 or peg_3413

12. myristoyl-cardiolipin synthase
   2 Phosphatidylglycerol ditetradecanoyl ⇌ Myristoylcardiolipin (B. subtilis) + Glycerol  (cytosol)
   Genes: peg_3630 or peg_3413

13. palmitoyl-cardiolipin synthase
   2 Phosphatidylglycerol dihexadecanoyl ⇌ Palmitoylcardiolipin (B. subtilis) + Glycerol  (cytosol)
   Genes: peg_3630 or peg_3413

14. isotetradecanoyl-cardiolipin synthase
   2 Diisotetradecanoylphosphatidylglycerol ⇌ Glycerol + Isotetradecanoylcardiolipin (B. subtilis)  (cytosol)
   Genes: peg_3630 or peg_3413

15. anteisoheptadecanoyl-cardiolipin synthase
   2 Dianteisoheptadecanoylphosphatidylglycerol ⇌ Anteisoheptadecanoylcardiolipin (B. subtilis) + Glycerol  (cytosol)
   Genes: peg_3630 or peg_3413

16. isoheptadecanoyl-cardiolipin synthase
   2 Diisoheptadecanoylphosphatidylglycerol ⇌ Glycerol + Isoheptadecanoylcardiolipin (B. subtilis)  (cytosol)
   Genes: peg_3630 or peg_3413

17. Biomass
   0.05 mRNA + 4.57875e-06 GTP + 5.62873e-06 TPP + 6.6387e-06 Peptidoglycan polymer (n subunits) + 1.70999e-05 Stearoylcardiolipin (B. subtilis) + 1.55164e-06 Anteisoheptadecanoyllipoteichoic acid (n=24), linked, glucose substituted + 2.08988e-06 Anteisoheptadecanoyllipoteichoic acid (n=24), linked, D-alanine substituted + 3.5966e-06 NAD + 2.48016e-05 Sulfate + 0.5 Protein + 1.42401e-05 Bactoprenyl diphosphate + 5.37461e-06 Tetrahydrofolate + 2.8654e-06 Isoheptadecanoyllipoteichoic acid (n=24), linked, unsubstituted + 4.96032e-06 CTP + 1.39031e-06 Anteisoheptadecanoyllipoteichoic acid (n=24), linked, N-acetyl-D-glucosamine + 40 ATP + 3.77929e-05 Cu2+ + 1.57353e-06 glycerol teichoic acid (n=45), linked, unsubstituted + 40 H2O + 9.86497e-07 tcam + 5.95238e-05 Ca2+ + 6.10501e-05 K+ + 2.08988e-06 Isoheptadecanoyllipoteichoic acid (n=24), linked, D-alanine substituted + 8.40653e-07 glycerol teichoic acid (n=45), linked, glucose substituted + 1.50789e-06 Calomide + 1.38621e-06 Stearoyllipoteichoic acid (n=24), linked, N-acetyl-D-glucosamine + 5.9673e-06 S-Adenosyl-L-methionine + 6.80272e-05 Cl- + 6.33232e-06 Riboflavin + 1.77809e-05 Isoheptadecanoylcardiolipin (B. subtilis) + 4.329e-05 Mn2+ + 1.35281e-05 PPi + 5.20996e-06 5-Methyltetrahydrofolate + 3.32535e-06 Menaquinone 8 + 7.39426e-06 CMP + 6.88137e-06 AMP + 2.8654e-06 Anteisoheptadecanoyllipoteichoic acid (n=24), linked, unsubstituted + 4.2517e-05 Fe2+ + 3.04081e-06 FAD + 9.92063e-05 Mg + 2.84803e-06 Stearoyllipoteichoic acid (n=24), linked, unsubstituted + 0.025 DNA + 4.03551e-05 Co2+ + 1.54653e-06 Stearoyllipoteichoic acid (n=24), linked, glucose substituted + 6.66933e-06 ACP + 3.11643e-06 CoA + 3.87777e-06 Heme + 6.57722e-06 GMP + 5.93754e-06 CDP + 5.39898e-06 GDP + 4.2517e-05 fe3 + 3.39167e-06 2-Demethylmenaquinone 8 + 5.0551e-06 10-Formyltetrahydrofolate + 3.21316e-06 NADP + 1.39031e-06 Isoheptadecanoyllipoteichoic acid (n=24), linked, N-acetyl-D-glucosamine + 2.08063e-06 Stearoyllipoteichoic acid (n=24), linked, D-alanine substituted + 9.67867e-06 Pyridoxal phosphate + 1.77809e-05 Anteisoheptadecanoylcardiolipin (B. subtilis) + 1.13852e-06 glycerol teichoic acid (n=45), linked, D-ala substituted + 2.62219e-06 Siroheme + 1.55164e-06 Isoheptadecanoyllipoteichoic acid (n=24), linked, glucose substituted + 3.663e-05 Zn2+ → 40 Phosphate + 40 ADP + 1.01914e-05 Peptidoglycan polymer (n-1 subunits) + Biomass + 6.66933e-06 apo-ACP + 40 H+ + 1.50789e-06 Dimethylbenzimidazole + 1.50789e-06 Cobinamide  (cytosol)
   Genes: BOF

18. Peptidoglycan subunit synthesis
   Peptidoglycan polymer (n-1 subunits) + Undecaprenyl-diphospho-N-acetylmuramoyl--N-acetylglucosamine-L-ala-D-glu-meso-2-6-diaminopimeloyl-D-ala-D-ala ⇌ Peptidoglycan polymer (n subunits) + Bactoprenyl diphosphate  (cytosol)
   Genes: peg_3320

19. Teichoic acid (D-alanine substituted) export, EC 3.6.3.40
   Peptidoglycan polymer (n-1 subunits) + Prenol-45n teichoic acid-alanine substituted ⇌ Undecaprenylphosphate + glycerol teichoic acid (n=45), linked, D-ala substituted  (cytosol)
   Genes: INITIAL

20. Teichoic acid (glucose substituted) export, EC 3.6.3.40
   Peptidoglycan polymer (n-1 subunits) + Prenol-45n teichoic acid-glucose substituted ⇌ Undecaprenylphosphate + glycerol teichoic acid (n=45), linked, glucose substituted  (cytosol)
   Genes: INITIAL

21. Teichoic acid (unsubstituted) export, EC 3.6.3.40
   Prenol-45n teichoic acid + Peptidoglycan polymer (n-1 subunits) ⇌ glycerol teichoic acid (n=45), linked, unsubstituted + Undecaprenylphosphate  (cytosol)
   Genes: INITIAL

22. Phosphatidylglycerol synthase (n-C14:0), EC 2.7.8.5
   CDP-1,2-ditetradecanoylglycerol + Glycerol-3-phosphate ⇌ CMP + Phosphatidylglycerophosphate ditetradecanoyl  (cytosol)
   Genes: peg_1440 or peg_4612 or peg_3342 or peg_2024

23. Phosphatidylglycerol synthase (n-C12:0), EC 2.7.8.5
   CDP-1,2-didodecanoylglycerol + Glycerol-3-phosphate ⇌ Phosphatidylglycerophosphate didodecanoyl + CMP  (cytosol)
   Genes: peg_1440 or peg_4612 or peg_3342 or peg_2024

24. Phosphatidylglycerol synthase (n-C14:1), EC 2.7.8.5
   Glycerol-3-phosphate + CDP-1,2-ditetradec-7-enoylglycerol ⇌ CMP + Phosphatidylglycerophosphate ditetradec-7-enoyl  (cytosol)
   Genes: peg_1440 or peg_4612 or peg_3342 or peg_2024

25. isoheptadecanoyl-CDPdiacylglycerol:sn-glycerol-3-phosphate 3-phosphatidyltransferase, EC 2.7.8.5
   Glycerol-3-phosphate + CDP-1,2-diisoheptadecanoylglycerol ⇌ CMP + Diisoheptadecanoylphosphatidylglycerophosphate  (cytosol)
   Genes: peg_1440 or peg_4612 or peg_3342 or peg_2024

26. isoheptadecanoyl-Phosphatidylglycerophosphate phosphohydrolase, EC 3.1.3.27
   H2O + Diisoheptadecanoylphosphatidylglycerophosphate → Phosphate + H+ + Diisoheptadecanoylphosphatidylglycerol  (cytosol)
   Genes: INITIAL

27. anteisoheptadecanoyl-glycerol-3-phosphate O-acyltransferase, EC 2.3.1.15
   Glycerol-3-phosphate + fa12coa → 1-anteisoheptadecanoyl-sn-glycerol 3-phosphate + CoA  (cytosol)
   Genes: INITIAL

28. anteisoheptadecanoyl-1-acylglycerol-3-phosphate O-acyltransferase, EC 2.3.1.51
   1-anteisoheptadecanoyl-sn-glycerol 3-phosphate + fa12coa → 1,2-dianteisoheptadecanoyl-sn-glycerol 3-phosphate + CoA  (cytosol)
   Genes: peg_2033 or peg_4188 or peg_3485

29. anteisoheptadecanoyl-phosphatidate cytidylyltransferase, EC 2.7.7.41
   1,2-dianteisoheptadecanoyl-sn-glycerol 3-phosphate + CTP ⇌ PPi + CDP-1,2-dianteisoheptadecanoylglycerol  (cytosol)
   Genes: peg_4677

30. anteisoheptadecanoyl-CDPdiacylglycerol:sn-glycerol-3-phosphate 3-phosphatidyltransferase, EC 2.7.8.5
   CDP-1,2-dianteisoheptadecanoylglycerol + Glycerol-3-phosphate ⇌ CMP + Dianteisoheptadecanoylphosphatidylglycerophosphate  (cytosol)
   Genes: peg_1440 or peg_4612 or peg_3342 or peg_2024

31. anteisoheptadecanoyl-Phosphatidylglycerophosphate phosphohydrolase, EC 3.1.3.27
   H2O + Dianteisoheptadecanoylphosphatidylglycerophosphate → Dianteisoheptadecanoylphosphatidylglycerol + Phosphate + H+  (cytosol)
   Genes: INITIAL

32. anteisoheptadecanoyl-Diacylglycerol kinase, EC 2.7.1.107
   ATP + 1,2-Dianteisoheptadecanoyl-sn-glycerol ⇌ 1,2-dianteisoheptadecanoyl-sn-glycerol 3-phosphate + ADP  (cytosol)
   Genes: GAP

33. isoheptadecanoyl-glycerol-3-phosphate O-acyltransferase, EC 2.3.1.15
   Glycerol-3-phosphate + fa11coa → 1-isoheptadecanoyl-sn-glycerol 3-phosphate + CoA  (cytosol)
   Genes: INITIAL

34. isoheptadecanoyl-1-acylglycerol-3-phosphate O-acyltransferase, EC 2.3.1.51
   1-isoheptadecanoyl-sn-glycerol 3-phosphate + fa11coa → CoA + 1,2-diisoheptadecanoyl-sn-glycerol 3-phosphate  (cytosol)
   Genes: peg_2033 or peg_4188 or peg_3485

35. isoheptadecanoyl-phosphatidate cytidylyltransferase, EC 2.7.7.41
   1,2-diisoheptadecanoyl-sn-glycerol 3-phosphate + CTP ⇌ PPi + CDP-1,2-diisoheptadecanoylglycerol  (cytosol)
   Genes: peg_4677

36. isoheptadecanoyl-Diacylglycerol kinase, EC 2.7.1.107
   ATP + 1,2-Diisoheptadecanoyl-sn-glycerol ⇌ ADP + 1,2-diisoheptadecanoyl-sn-glycerol 3-phosphate  (cytosol)
   Genes: GAP

37. isohexadecanoyl-CDPdiacylglycerol:sn-glycerol-3-phosphate 3-phosphatidyltransferase, EC 2.7.8.5
   CDP-1,2-diisohexadecanoylglycerol + Glycerol-3-phosphate ⇌ CMP + Diisohexadecanoylphosphatidylglycerophosphate  (cytosol)
   Genes: peg_1440 or peg_4612 or peg_3342 or peg_2024

38. anteisopentadecanoyl-CDPdiacylglycerol:sn-glycerol-3-phosphate 3-phosphatidyltransferase, EC 2.7.8.5
   Glycerol-3-phosphate + CDP-1,2-dianteisopentadecanoylglycerol ⇌ CMP + Dianteisopentadecanoylphosphatidylglycerophosphate  (cytosol)
   Genes: peg_1440 or peg_4612 or peg_3342 or peg_2024

39. isopentadecanoyl-CDPdiacylglycerol:sn-glycerol-3-phosphate 3-phosphatidyltransferase, EC 2.7.8.5
   Glycerol-3-phosphate + CDP-1,2-diisopentadecanoylglycerol ⇌ CMP + Diisopentadecanoylphosphatidylglycerophosphate  (cytosol)
   Genes: peg_1440 or peg_4612 or peg_3342 or peg_2024

40. isotetradecanoyl-CDPdiacylglycerol:sn-glycerol-3-phosphate 3-phosphatidyltransferase, EC 2.7.8.5
   Glycerol-3-phosphate + CDP-1,2-diisotetradecanoylglycerol ⇌ CMP + Diisotetradecanoylphosphatidylglycerophosphate  (cytosol)
   Genes: peg_1440 or peg_4612 or peg_3342 or peg_2024

41. citrate hydro-lyase, EC 4.2.1.3
   Citrate ⇌ Isocitrate  (cytosol)
   Genes: peg_2848

42. NG,NG-Dimethyl-L-arginine dimethylamidohydrolase, EC 3.5.3.18
   H2O + NG,NG-Dimethyl-L-arginine → Citrulline + (CH3)2NH  (cytosol)
   Genes: peg_1243

43. alpha-N-arabinofuranosidase, EC 3.2.1.55
   2 H2O + Arabinan ⇌ 3 L-Arabinose  (cytosol)
   Genes: peg_1032 or peg_3727 or peg_2989

44. beta-glucosidase, EC 3.2.1.21
   H2O + beta-Methylglucoside ⇌ Methanol + D-Glucose  (cytosol)
   Genes: peg_4776

45. beta-glucosidase (methyl-alpha-D-glucoside), EC 3.2.1.21
   H2O + alpha-Methyl-D-glucoside ⇌ Methanol + D-Glucose  (cytosol)
   Genes: peg_4776

46. Lactose galactohydrolase, EC 3.2.1.108, 3.2.1.23
   H2O + LACT ⇌ D-Glucose + Galactose  (cytosol)
   Genes: peg_3371 or peg_61 or peg_2912

47. D-Mannose-6-phosphate ketol-isomerase, EC 5.3.1.8
   D-mannose-6-phosphate ⇌ D-fructose-6-phosphate  (cytosol)
   Genes: peg_3295

48. Pyrophosphate:D-fructose-6-phosphate 1-phosphotransferase, EC 2.7.1.90
   PPi + D-fructose-6-phosphate ⇌ Phosphate + H+ + D-fructose-1,6-bisphosphate  (cytosol)
   Genes: peg_4019

49. D-Glucose-6-phosphate ketol-isomerase, EC 5.3.1.9
   D-glucose-6-phosphate ⇌ D-fructose-6-phosphate  (cytosol)
   Genes: peg_2731

50. ATP:D-fructose 6-phosphotransferase, EC 2.7.1.1, 2.7.1.4
   ATP + D-Fructose ⇌ ADP + D-fructose-6-phosphate  (cytosol)
   Genes: peg_4421

51. diacylglycerol kinase (n-C18:0), EC 2.7.1.107
   ATP + 1,2-Diacyl-sn-glycerol dioctadecanoyl ⇌ ADP + 1,2-dioctadecanoyl-sn-glycerol 3-phosphate  (cytosol)
   Genes: GAP

52. CDP-diacylglycerol synthetase (n-C18:0), EC 2.7.7.41
   CTP + 1,2-dioctadecanoyl-sn-glycerol 3-phosphate ⇌ PPi + CDP-1,2-dioctadecanoylglycerol  (cytosol)
   Genes: peg_4677

53. rxn00574
   2 H+ + Nitrate → Nitrite + H2O  (cytosol)
   Genes: none (spontaneous)

54. succinate dehyrdogenase
   FADH2 + Ubiquinone-8 → FAD + Ubiquinol-8  (cytosol)
   Genes: peg_4026 or peg_4027 or peg_4028 or peg_4029

55. guanylate kinase (GMP:dATP)
   dATP + GMP ⇌ dADP + GDP  (cytosol)
   Genes: peg_2260

56. Glycerone phosphate phosphohydrolase (alkaline optimum), EC 3.1.3.1, 3.1.3.2
   H2O + Glycerone-phosphate → Phosphate + H+ + Glycerone  (cytosol)
   Genes: peg_829 or peg_4291

57. 3-Hydroxy-2-methylpropanoate:NAD+ oxidoreductase, EC 1.1.1.31
   NAD + 3-Hydroxyisobutyrate ⇌ 3-Oxo-2-methylpropanoate + NADH + H+  (cytosol)
   Genes: peg_1164 or peg_2768

58. 2-Methyl-3-oxopropanoate:NAD+ oxidoreductase (CoA-propanoylating), EC 1.2.1.27
   NAD + 3-Oxo-2-methylpropanoate + CoA ⇌ Propionyl-CoA + NADH + CO2  (cytosol)
   Genes: peg_3132

59. Dihydrolipoamide:NAD+ oxidoreductase, EC 1.8.1.4
   NAD + Dihydrolipoamide ⇌ Lipoamide + NADH + H+  (cytosol)
   Genes: peg_4226 or peg_4450

60. TECA4S
   H2O + 30 UDP-glucose + 30 UDP-N-acetyl-D-galactosamine ⇌ tcam + 30 UDP + 30 UMP  (cytosol)
   Genes: INITIAL

61. CDP-glycerol:poly(glycerophosphate) glycerophosphotransferase, EC 2.7.8.12
   N-Acetyl-beta-D-mannosaminyl-1,4-N-acetyl-D- glucosaminyldiphosphoundecaprenol + 45 CDPglycerol ⇌ Prenol-45n teichoic acid + 45 CMP  (cytosol)
   Genes: peg_2839 or peg_3353

62. Poly(glycerol-phosphate) alpha-glucosyltransferase, EC 2.4.1.52
   Prenol-45n teichoic acid + 45 UDP-glucose ⇌ 45 UDP + Prenol-45n teichoic acid-glucose substituted  (cytosol)
   Genes: INITIAL

63. D-alanine-poly(phosphoribitol) ligase, EC 6.1.1.13
   45 ATP + 45 D-Alanine + Prenol-45n teichoic acid → 45 PPi + 45 AMP + Prenol-45n teichoic acid-alanine substituted  (cytosol)
   Genes: INITIAL

64. 4-Hydroxy-L-glutamate:2-oxoglutarate aminotransferase, EC 2.6.1.23
   2-Oxoglutarate + 4-Hydroxy-L-glutamate ⇌ L-Glutamate + 4-Hydroxy-2-oxoglutarate  (cytosol)
   Genes: peg_3597 or peg_3852

65. (5-Glutamyl)-peptide:amino-acid 5-glutamyltransferase, EC 2.3.2.2
   H+ + L-3-Cyanoalanine + L-Glutamate → gamma-Glutamyl-3-aminopropiononitrile + H2O + CO2  (cytosol)
   Genes: peg_1296

66. 10-Formyltetrahydrofolate:L-glutamate ligase (ADP-forming), EC 6.3.2.12, 6.3.2.17
   ATP + 10-Formyltetrahydrofolate + L-Glutamate → Phosphate + ADP + H+ + 10-Formyl-THF-L-glutamate  (cytosol)
   Genes: peg_2762

67. Protein synthesis (B. subtilis)
   0.4091 L-Serine + 0.2145 L-Methionine + 0.1073 L-Cysteine + 0.2097 L-Tyrosine + 0.1028 L-Tryptophan + 0.5807 L-Valine + 0.3041 L-Proline + 0.2801 L-Aspartate + 0.2801 L-Asparagine + 0.4928 L-Glutamine + 0.1546 L-Histidine + 0.5051 L-Alanine + 0.3653 L-Arginine + 0.6114 L-Lysine + 0.3329 L-Phenylalanine + 0.3526 L-Threonine + 0.7723 Glycine + 0.4928 L-Glutamate + 0.6555 L-Leucine + 0.5107 L-Isoleucine ⇌ Protein  (cytosol)
   Genes: peg_1880 or peg_3148 or peg_1246 or peg_4275 or peg_1245 or peg_1244 or peg_1365 or peg_2773 or peg_4277 or peg_2091 or peg_2090 or peg_4274 or peg_2729 or peg_1877 or peg_1513 or peg_4745 or peg_1913 or peg_2804 or peg_1879 or peg_1912 or peg_3812 or peg_1438 or peg_2089 or peg_2088 or peg_4744 or peg_1037 or peg_1873 or peg_1872 or peg_2763 or peg_3372 or peg_7371 or peg_7370 or peg_1905 or peg_1904 or peg_1909 or peg_1908 or peg_1347 or peg_2479 or peg_1903 or peg_3403 or peg_1902 or peg_1901 or peg_1900 or peg_1464 or peg_4097 or peg_4373 or peg_4171 or peg_1899 or peg_1898 or peg_1897 or peg_2469 or peg_1896 or peg_2468 or peg_1891 or peg_2463 or peg_1890 or peg_4369 or peg_1895 or peg_2104 or peg_2269 or peg_1894 or peg_1893 or peg_1177 or peg_1892 or peg_2464 or peg_4040 or peg_1171 or peg_1888 or peg_1887 or peg_1886 or peg_1885 or peg_4558 or peg_1527 or peg_3702 or peg_1889 or peg_3747

68. aminopeptidase
   H2O + ala-L-glu-L ⇌ L-Alanine + L-Glutamate  (cytosol)
   Genes: peg_4452 or peg_1882 or peg_2563 or peg_3942 or peg_4380

69. aminopeptidase
   gly-glu-L + H2O ⇌ Glycine + L-Glutamate  (cytosol)
   Genes: peg_4452 or peg_1882 or peg_2563 or peg_3942 or peg_4380

70. aminopeptidase, EC 3.4.13.18
   H2O + L-alanylglycine ⇌ L-Alanine + Glycine  (cytosol)
   Genes: peg_4452 or peg_1882 or peg_2563 or peg_3942 or peg_4380

71. aminopeptidase
   H2O + gly-asn-L ⇌ Glycine + L-Asparagine  (cytosol)
   Genes: peg_4452 or peg_1882 or peg_2563 or peg_3942 or peg_4380

72. aminopeptidase, EC 3.4.13.18
   H2O + Gly-Gln ⇌ Glycine + L-Glutamine  (cytosol)
   Genes: peg_4452 or peg_1882 or peg_2563 or peg_3942 or peg_4380

73. Gly-Leu aminopeptidase, EC 3.4.11.2
   H2O + Gly-Leu ⇌ Glycine + L-Leucine  (cytosol)
   Genes: peg_4452 or peg_1882 or peg_2563 or peg_3942 or peg_4380

74. Gly-Phe aminopeptidase, EC 3.4.11.2
   H2O + Gly-Phe ⇌ L-Phenylalanine + Glycine  (cytosol)
   Genes: peg_4452 or peg_1882 or peg_2563 or peg_3942 or peg_4380

75. Gly-Try aminopeptidase, EC 3.4.11.2
   H2O + Gly-Tyr ⇌ L-Tyrosine + Glycine  (cytosol)
   Genes: peg_4452 or peg_1882 or peg_2563 or peg_3942 or peg_4380

76. Gly-Cys aminopeptidase, EC 3.4.11.2
   H2O + Gly-Cys ⇌ L-Cysteine + Glycine  (cytosol)
   Genes: peg_4452 or peg_1882 or peg_2563 or peg_3942 or peg_4380

77. aminopeptidase, EC 3.4.13.18
   H2O + gly-asp-L ⇌ L-Aspartate + Glycine  (cytosol)
   Genes: peg_4452 or peg_1882 or peg_2563 or peg_3942 or peg_4380

78. aminopeptidase, EC 3.4.13.18
   H2O + Gly-Met ⇌ L-Methionine + Glycine  (cytosol)
   Genes: peg_4452 or peg_1882 or peg_2563 or peg_3942 or peg_4380

79. aldehyde dehydrogenase (aminoacetaldehyde, NAD)
   NAD + H2O + Aminoacetaldehyde ⇌ NADH + 2 H+ + Glycine  (cytosol)
   Genes: peg_2072

80. aminopeptidase
   H2O + met-L-ala-L + H+ ⇌ L-Alanine + L-Methionine  (cytosol)
   Genes: peg_4452 or peg_1882 or peg_2563 or peg_3942 or peg_4380

81. aminopeptidase, EC 3.4.13.18
   H2O + Ala-His ⇌ L-Alanine + L-Histidine  (cytosol)
   Genes: peg_4452 or peg_1882 or peg_2563 or peg_3942 or peg_4380

82. aminopeptidase, EC 3.4.13.18
   H2O + Ala-Leu ⇌ L-Alanine + L-Leucine  (cytosol)
   Genes: peg_4452 or peg_1882 or peg_2563 or peg_3942 or peg_4380

83. aminopeptidase
   ala-L-Thr-L + H2O ⇌ L-Alanine + L-Threonine  (cytosol)
   Genes: peg_4452 or peg_1882 or peg_2563 or peg_3942 or peg_4380

84. aminopeptidase, EC 3.4.13.18
   H2O + Ala-Gln ⇌ L-Alanine + L-Glutamine  (cytosol)
   Genes: peg_4452 or peg_1882 or peg_2563 or peg_3942 or peg_4380

85. aminopeptidase, EC 3.4.13.18
   H2O + ala-L-asp-L ⇌ L-Alanine + L-Aspartate  (cytosol)
   Genes: peg_4452 or peg_1882 or peg_2563 or peg_3942 or peg_4380

86. thiazole phosphate synthesis
   1-deoxy-D-xylulose5-phosphate + ATP + L-Cysteine + L-Tyrosine → L-Alanine + PPi + 4-Methyl-5--2-phosphoethyl-thiazole + H2O + AMP + CO2 + 4-Hydroxy-benzylalcohol  (cytosol)
   Genes: peg_4068 or peg_3188 or peg_1232 or peg_2867 or peg_2518

87. PPTT, EC 2.5.1.-, 2.5.1.33
   Isopentenyldiphosphate + pendp → PPi + all-trans-Hexaprenyl diphosphate  (cytosol)
   Genes: peg_1499

88. trans-hexaprenyltranstransferase, EC 2.5.1.-, 2.5.1.30
   Isopentenyldiphosphate + all-trans-Hexaprenyl diphosphate → PPi + all-trans-Heptaprenyl diphosphate  (cytosol)
   Genes: peg_1499

89. rxn12008, EC 2.5.1.-
   Isopentenyldiphosphate + all-trans-Heptaprenyl diphosphate → PPi + Farnesylfarnesylgeraniol  (cytosol)
   Genes: peg_1499

90. 1-tetradec-7-enoyl-sn-glycerol 3-phosphate O-acyltransferase (n-C14:1), EC 2.3.1.51
   Tetradecenoyl-ACP + 1-tetradec-7-enoyl-sn-glycerol 3-phosphate → ACP + 1,2-ditetradec-7-enoyl-sn-glycerol 3-phosphate  (cytosol)
   Genes: peg_2033 or peg_4188 or peg_3485

91. 2-methylbutanoyl-CoA:[acyl-carrier-protein] transferase, EC 2.3.1.0
   ACP + 2-Methylbutyryl-CoA ⇌ 2-methylbutyryl-ACP + CoA  (cytosol)
   Genes: peg_2589

92. 4-methyl-3-oxo-hexanoyl-ACP:malonyl-[acyl-carrier-protein] C-acyltransferase (decarboxylating), EC 2.3.1.0
   2-methylbutyryl-ACP + Malonyl-acyl-carrierprotein- + H+ → 4-methyl-3-oxo-hexanoyl-ACP + ACP + CO2  (cytosol)
   Genes: peg_2592

93. 3-methylbutanoyl-CoA:[acyl-carrier-protein] transferase, EC 2.3.1.0
   Isovaleryl-CoA + ACP ⇌ isovaleryl-ACP + CoA  (cytosol)
   Genes: peg_2589

94. 3-methylbutanoyl-ACP:malonyl-[acyl-carrier-protein] C-acyltransferase (decarboxylating), EC 2.3.1.0
   isovaleryl-ACP + Malonyl-acyl-carrierprotein- + H+ → ACP + CO2 + 5-methyl-3-oxo-hexanoyl-ACP  (cytosol)
   Genes: peg_2592

95. 14-methyl-hexa-decanoyl-ACP:[acyl-carrier-protein] transferase, EC 2.3.1.0
   CoA + 14-methyl-hexa-decanoyl-ACP ⇌ ACP + fa12coa  (cytosol)
   Genes: peg_2589

96. 13-methyl-tetra-decanoyl-ACP:[acyl-carrier-protein] transferase, EC 2.3.1.0
   CoA + 13-methyl-tetra-decanoyl-ACP ⇌ ACP + fa3coa  (cytosol)
   Genes: peg_2589

97. isopentadecanoyl-1-acylglycerol-3-phosphate O-acyltransferase, EC 2.3.1.51
   1-isopentadecanoyl-sn-glycerol 3-phosphate + fa3coa → CoA + 1,2-diisopentadecanoyl-sn-glycerol 3-phosphate  (cytosol)
   Genes: peg_2033 or peg_4188 or peg_3485

98. isopentadecanoyl-phosphatidate cytidylyltransferase, EC 2.7.7.41
   1,2-diisopentadecanoyl-sn-glycerol 3-phosphate + CTP ⇌ PPi + CDP-1,2-diisopentadecanoylglycerol  (cytosol)
   Genes: peg_4677

99. 15-methyl-hexa-decanoyl-ACP:[acyl-carrier-protein] transferase, EC 2.3.1.0
   15-methyl-hexa-decanoyl-ACP + CoA ⇌ ACP + fa11coa  (cytosol)
   Genes: peg_2589

100. 12-methyl-tridecanoyl-ACP:[acyl-carrier-protein] transferase, EC 2.3.1.0
   CoA + 12-methyl-tridecanoyl-ACP ⇌ ACP + fa1coa  (cytosol)
   Genes: peg_2589

101. isotetradecanoyl-1-acylglycerol-3-phosphate O-acyltransferase, EC 2.3.1.51
   1-isotetradecanoyl-sn-glycerol 3-phosphate + fa1coa → CoA + 1,2-diisotetradecanoyl-sn-glycerol 3-phosphate  (cytosol)
   Genes: peg_2033 or peg_4188 or peg_3485

102. isotetradecanoyl-phosphatidate cytidylyltransferase, EC 2.7.7.41
   1,2-diisotetradecanoyl-sn-glycerol 3-phosphate + CTP ⇌ PPi + CDP-1,2-diisotetradecanoylglycerol  (cytosol)
   Genes: peg_4677

103. 12-methyl-tetra-decanoyl-ACP:[acyl-carrier-protein] transferase, EC 2.3.1.0
   CoA + 12-methyl-tetra-decanoyl-ACP ⇌ ACP + fa4coa  (cytosol)
   Genes: peg_2589

104. anteisopentadecanoyl-1-acylglycerol-3-phosphate O-acyltransferase, EC 2.3.1.51
   1-anteisopentadecanoyl-sn-glycerol 3-phosphate + fa4coa → CoA + 1,2-dianteisopentadecanoyl-sn-glycerol 3-phosphate  (cytosol)
   Genes: peg_2033 or peg_4188 or peg_3485

105. anteisopentadecanoyl-phosphatidate cytidylyltransferase, EC 2.7.7.41
   CTP + 1,2-dianteisopentadecanoyl-sn-glycerol 3-phosphate ⇌ PPi + CDP-1,2-dianteisopentadecanoylglycerol  (cytosol)
   Genes: peg_4677

106. 14-methyl-pentadecanoyl-ACP:[acyl-carrier-protein] transferase, EC 2.3.1.0
   14-methyl-pentadecanoyl-ACP + CoA ⇌ ACP + fa6coa  (cytosol)
   Genes: peg_2589

107. isohexadecanoyl-1-acylglycerol-3-phosphate O-acyltransferase, EC 2.3.1.51
   fa6coa + 1-isohexadecanoyl-sn-glycerol 3-phosphate → CoA + 1,2-diisohexadecanoyl-sn-glycerol 3-phosphate  (cytosol)
   Genes: peg_2033 or peg_4188 or peg_3485

108. isohexadecanoyl-phosphatidate cytidylyltransferase, EC 2.7.7.41
   1,2-diisohexadecanoyl-sn-glycerol 3-phosphate + CTP ⇌ PPi + CDP-1,2-diisohexadecanoylglycerol  (cytosol)
   Genes: peg_4677

109. tetradecanoyl-ACP:[acyl-carrier-protein] transferase
   Myristoyl-ACP + CoA ⇌ ACP + Myristoyl-CoA  (cytosol)
   Genes: peg_2589

110. myristoyl-1-acylglycerol-3-phosphate O-acyltransferase, EC 2.3.1.51
   1-tetradecanoyl-sn-glycerol 3-phosphate + Myristoyl-CoA → 1,2-ditetradecanoyl-sn-glycerol 3-phosphate + CoA  (cytosol)
   Genes: peg_2033 or peg_4188 or peg_3485

111. CDP-diacylglycerol synthetase (n-C14:0), EC 2.7.7.41
   1,2-ditetradecanoyl-sn-glycerol 3-phosphate + CTP ⇌ PPi + CDP-1,2-ditetradecanoylglycerol  (cytosol)
   Genes: peg_4677

112. stearyl-ACP:[acyl-carrier-protein] transferase, EC 2.3.1.3
   CoA + Octodecanoyl-ACP ⇌ ACP + strcoa  (cytosol)
   Genes: peg_2589

113. stearoyl-1-acylglycerol-3-phosphate O-acyltransferase, EC 2.3.1.51
   1-octadecanoyl-sn-glycerol 3-phosphate + strcoa → CoA + 1,2-dioctadecanoyl-sn-glycerol 3-phosphate  (cytosol)
   Genes: peg_2033 or peg_4188 or peg_3485

114. 2-methylpropionyl-CoA:[acyl-carrier-protein] transferase, EC 2.3.1.0
   ACP + Isobutyryl-CoA ⇌ CoA + isobutyryl-ACP  (cytosol)
   Genes: peg_2589

115. 2-methylpropionyl-ACP:malonyl-[acyl-carrier-protein] C-acyltransferase (decarboxylating), EC 2.3.1.0
   Malonyl-acyl-carrierprotein- + H+ + isobutyryl-ACP → ACP + 4-methyl-3-oxo-pentanoyl-ACP + CO2  (cytosol)
   Genes: peg_2592

116. 4-methyl-3-oxo-pentanoyl-ACP:NADP+ oxidoreductase, EC 1.1.1.0
   NADPH + 4-methyl-3-oxo-pentanoyl-ACP + H+ ⇌ 4-methyl-3-hydroxy-pentanoyl-ACP + NADP  (cytosol)
   Genes: peg_3116 or peg_586

117. 5-methyl-3-oxo-hexanoyl-ACP:NADP+ oxidoreductase, EC 1.1.1.0
   NADPH + H+ + 5-methyl-3-oxo-hexanoyl-ACP ⇌ 5-methyl-3-hydroxy-hexanoyl-ACP + NADP  (cytosol)
   Genes: peg_3116 or peg_586

118. 5-methyl-3-hydroxy-hexanoyl-ACP hydro-lyase, EC 4.2.1.0
   5-methyl-3-hydroxy-hexanoyl-ACP ⇌ H2O + 5-methyl-trans-hex-2-enoyl-ACP  (cytosol)
   Genes: INITIAL

119. 5-methyl-trans-hex-2-enoyl-ACP:NADP+ oxidoreductase (A-specific), EC 1.3.1.0
   NADPH + 5-methyl-trans-hex-2-enoyl-ACP + H+ → 5-methyl-hexanoyl-ACP + NADP  (cytosol)
   Genes: peg_2053

120. 5-methyl-hexanoyl-ACP:malonyl-[acyl-carrier-protein] C-acyltransferase (decarboxylating), EC 2.3.1.0
   5-methyl-hexanoyl-ACP + Malonyl-acyl-carrierprotein- + H+ → ACP + 7-methyl-3-oxo-octanoyl-ACP + CO2  (cytosol)
   Genes: peg_2592

121. 7-methyl-3-oxo-octanoyl-ACP:NADP+ oxidoreductase, EC 1.1.1.0
   7-methyl-3-oxo-octanoyl-ACP + NADPH + H+ ⇌ 7-methyl-3-hydroxy-octanoyl-ACP + NADP  (cytosol)
   Genes: peg_3116 or peg_586

122. 7-methyl-3-hydroxy-octanoyl-ACP hydro-lyase, EC 4.2.1.0
   7-methyl-3-hydroxy-octanoyl-ACP ⇌ H2O + 7-methyl-trans-oct-2-enoyl-ACP  (cytosol)
   Genes: INITIAL

123. 7-methyl-trans-oct-2-enoyl-ACP:NADP+ oxidoreductase (A-specific), EC 1.3.1.0
   NADPH + 7-methyl-trans-oct-2-enoyl-ACP + H+ → 7-methyl-octanoyl-ACP + NADP  (cytosol)
   Genes: peg_2053

124. 7-methyl-octanoyl-ACP:malonyl-[acyl-carrier-protein] C-acyltransferase (decarboxylating), EC 2.3.1.0
   Malonyl-acyl-carrierprotein- + H+ + 7-methyl-octanoyl-ACP → ACP + 9-methyl-3-oxo-decanoyl-ACP + CO2  (cytosol)
   Genes: peg_2592

125. 9-methyl-3-oxo-decanoyl-ACP:NADP+ oxidoreductase, EC 1.1.1.0
   9-methyl-3-oxo-decanoyl-ACP + NADPH + H+ ⇌ 9-methyl-3-hydroxy-decanoyl-ACP + NADP  (cytosol)
   Genes: peg_3116 or peg_586

126. 9-methyl-3-hydroxy-decanoyl-ACP hydro-lyase, EC 4.2.1.0
   9-methyl-3-hydroxy-decanoyl-ACP ⇌ 9-methyl-trans-dec-2-enoyl-ACP + H2O  (cytosol)
   Genes: INITIAL

127. 9-methyl-trans-dec-2-enoyl-ACP:NADP+ oxidoreductase (A-specific), EC 1.3.1.0
   9-methyl-trans-dec-2-enoyl-ACP + NADPH + H+ → 9-methyl-decanoyl-ACP + NADP  (cytosol)
   Genes: peg_2053

128. 9-methyl-decanoyl-ACP:malonyl-[acyl-carrier-protein] C-acyltransferase (decarboxylating), EC 2.3.1.0
   9-methyl-decanoyl-ACP + Malonyl-acyl-carrierprotein- + H+ → ACP + CO2 + 11-methyl-3-oxo-dodecanoyl-ACP  (cytosol)
   Genes: peg_2592

129. 11-methyl-3-oxo-dodecanoyl-ACP:NADP+ oxidoreductase, EC 1.1.1.0
   NADPH + H+ + 11-methyl-3-oxo-dodecanoyl-ACP ⇌ 11-methyl-3-hydroxy-dodecanoyl-ACP + NADP  (cytosol)
   Genes: peg_3116 or peg_586

130. 11-methyl-3-hydroxy-dodecanoyl-ACP hydro-lyase, EC 4.2.1.0
   11-methyl-3-hydroxy-dodecanoyl-ACP ⇌ H2O + 11-methyl-trans-dodec-2-enoyl-ACP  (cytosol)
   Genes: INITIAL

131. 11-methyl-trans-dodec-2-enoyl-ACP:NADP+ oxidoreductase (A-specific), EC 1.3.1.0
   NADPH + 11-methyl-trans-dodec-2-enoyl-ACP + H+ → 11-methyl-dodecanoyl-ACP + NADP  (cytosol)
   Genes: peg_2053

132. 11-methyl-dodecanoyl-ACP:malonyl-[acyl-carrier-protein] C-acyltransferase (decarboxylating), EC 2.3.1.0
   Malonyl-acyl-carrierprotein- + H+ + 11-methyl-dodecanoyl-ACP → ACP + CO2 + 13-methyl-3-oxo-tetra-decanoyl-ACP  (cytosol)
   Genes: peg_2592